One subsystem of Path2Models BMID000000141065, a genome-scale metabolic model of Enterobacter cloacae EcWSU1: 34 reactions and 44 genes.
The model assigns no subsystems; reactions are grouped by the KEGG pathway of their KEGG reaction, so a group may be only a fragment of its pathway. Arrows are two-way because the pipeline did not curate directions.

reaction | equation | compartment | EC | gene rule | PMID
alpha-D-Glucose 1-phosphate 1,6-phosphomutase | alpha-D-glucose 6-phosphate(2-) <=> alpha-D-glucose 1-phosphate(2-) | intracellular | 5.4.2.10, 5.4.2.2, 5.4.2.5, 5.4.2.6, 5.4.2.8 | EcWSU1_01252 or MetaCyc_GHCE_1289_MONOMER | -
UTP:alpha-D-glucose-1-phosphate uridylyltransferase | H(+) + diphosphate(3-) + UDP-D-glucose(2-) <=> H(+) + UTP (3-) + alpha-D-glucose 1-phosphate(2-) | intracellular | 2.7.7.9 | EcWSU1_02591 or EcWSU1_02965 or MetaCyc_GHCE_2640_MONOMER or MetaCyc_GHCE_3023_MONOMER | -
UDP-glucose:alpha-D-galactose-1-phosphate uridylyltransferase | alpha-D-galactose 1-phosphate(2-) + UDP-D-glucose(2-) <=> alpha-D-glucose 1-phosphate(2-) + UDP-alpha-D-galactose | intracellular | 2.7.7.12 | EcWSU1_01301 or MetaCyc_GHCE_1343_MONOMER | -
UDP-glucose 4-epimerase | UDP-D-glucose(2-) <=> UDP-alpha-D-galactose | intracellular | 5.1.3.2 | EcWSU1_01302 or MetaCyc_GHCE_1344_MONOMER | -
UTP:alpha-D-galactose-1-phosphate uridylyltransferase | H(+) + diphosphate(3-) + UDP-alpha-D-galactose <=> H(+) + UTP (3-) + alpha-D-galactose 1-phosphate(2-) | intracellular | 2.7.7.10 | EcWSU1_01301 or MetaCyc_GHCE_1343_MONOMER | -
ATP:D-galactose 1-phosphotransferase | H(+) + alpha-D-galactose 1-phosphate(2-) + ADP <=> ATP + D-galactopyranose | intracellular | 2.7.1.6 | EcWSU1_01300 | -
R03634 | raffinose + D-galactopyranose <=> stachyose + H2O | intracellular | 3.2.1.22 | EcWSU1_04461 | -
Stachyose fructohydrolase | stachyose + H2O <=> beta-D-fructofuranose + manninotriose | intracellular | 3.2.1.26 | EcWSU1_00502 or EcWSU1_00504 or EcWSU1_02283 | -
R05549 | melibiose + D-galactopyranose <=> manninotriose + H2O | intracellular | 3.2.1.22 | EcWSU1_04461 | -
sucrose glucohydrolase | sucrose + H2O <=> beta-D-fructofuranose + D-glucopyranose | intracellular | 3.2.1.10, 3.2.1.20, 3.2.1.26, 3.2.1.48 | EcWSU1_00920 or EcWSU1_01376 or EcWSU1_04483 | -
Raffinose fructohydrolase | H2O + raffinose <=> melibiose + beta-D-fructofuranose | intracellular | 3.2.1.26 | EcWSU1_00502 or EcWSU1_00504 or EcWSU1_02283 | -
melibiose galactohydrolase | melibiose + H2O <=> D-glucopyranose + D-galactopyranose | intracellular | 3.2.1.20, 3.2.1.22 | EcWSU1_04461 | -
Raffinose galactohydrolase | H2O + raffinose <=> sucrose + D-galactopyranose | intracellular | 3.2.1.22 | EcWSU1_04461 | -
Galactosylglycerol galactohydrolase | H2O + 3-beta-D-galactosyl-sn-glycerol <=> alditol + D-galactopyranose | intracellular | 3.2.1.22 | EcWSU1_04461 | -
Epimelibiose galactohydrolase | H2O + Epimelibiose <=> D-mannopyranose + D-galactopyranose | intracellular | 3.2.1.22 | EcWSU1_04461 | -
Melibiitol galactohydrolase | H2O + 1-O-β-D-glucopyranosyl-D-mannitol <=> D-glucitol + D-galactopyranose | intracellular | 3.2.1.22 | EcWSU1_04461 | -
3-O-alpha-D-Galactosyl-1D-myo-inositol galactohydrolase | H2O + alpha-D-galactosyl-(1->3)-1D-myo-inositol <=> myo-inositol + D-galactopyranose | intracellular | 3.2.1.22 | EcWSU1_04461 | -
Lactose galactohydrolase | H2O + lactose <=> D-galactopyranose + alpha-D-glucose | intracellular | 3.2.1.108, 3.2.1.23 | EcWSU1_00985 | -
ATP:alpha-D-glucose 6-phosphotransferase | H(+) + alpha-D-glucose 6-phosphate(2-) + ADP <=> ATP + alpha-D-glucose | intracellular | 2.7.1.1, 2.7.1.2 | EcWSU1_03226 | -
alpha-D-Glucose 6-phosphate phosphohydrolase | H2O + alpha-D-glucose 6-phosphate(2-) <=> phosphate + alpha-D-glucose | intracellular | 3.1.3.9 | EcWSU1_03226 | -
Galactan galactohydrolase | H2O + galactan <=> galactan + D-galactopyranose | intracellular | 3.2.1.23 | EcWSU1_00985 or EcWSU1_01590 | -
UTP:D-Tagatose 6-phosphate 1-phosphotransferase | 2 H(+) + D-tagatose 1,6-bisphosphate + UDP <=> UTP (3-) + D-tagatofuranose 6-phosphate(2-) | intracellular | 2.7.1.11 | EcWSU1_01806 or EcWSU1_04446 | -
ATP:D-tagatose-6-phosphate 1-phosphotransferase | H(+) + D-tagatose 1,6-bisphosphate + ADP <=> ATP + D-tagatofuranose 6-phosphate(2-) | intracellular | 2.7.1.11, 2.7.1.144, 2.7.1.145, 2.7.1.56 | EcWSU1_01806 or EcWSU1_04446 | -
CTP:D-Tagatose 6-phosphate 1-phosphotransferase | 2 H(+) + D-tagatose 1,6-bisphosphate + CDP <=> CTP(3-) + D-tagatofuranose 6-phosphate(2-) | intracellular | 2.7.1.11 | EcWSU1_01806 or EcWSU1_04446 | -
ITP:D-Tagatose 6-phosphate 1-phosphotransferase | 2 H(+) + D-tagatose 1,6-bisphosphate + IDP <=> ITP(3-) + D-tagatofuranose 6-phosphate(2-) | intracellular | 2.7.1.11 | EcWSU1_01806 or EcWSU1_04446 | -
UDP-D-galactopyranose furanomutase | UDP-alpha-D-galactose <=> UDP-alpha-D-galactofuranose | intracellular | 5.4.99.9 | - | -
Protein-N(pai)-phosphohistidine:sugar N(pai)-phosphotransferase | 2 H(+) + galactitol 1-phosphate + Protein histidine <=> galactitol + Protein N(pi)-phospho-L-histidine | intracellular | 2.7.1.69 | EcWSU1_A068 or EcWSU1_A069 or EcWSU1_A070 or EcWSU1_A073 or EcWSU1_A074 or EcWSU1_A075 | -
Protein-N(pai)-phosphohistidine:N-Acetyl-D-galactosamine N(pai)-phosphotransferase | 2 H(+) + Protein histidine + N-acetyl-D-galactosamine 6-phosphate <=> N-acetyl-D-galactosamine + Protein N(pi)-phospho-L-histidine | intracellular | 2.7.1.69 | EcWSU1_03938 or EcWSU1_03939 or EcWSU1_03940 or EcWSU1_03941 | -
Protein-N(pai)-phosphohistidine:D-Galactosamine N(pai)-phosphotransferase | 2 H(+) + D-galactosamine 6-phosphate + Protein histidine <=> Protein N(pi)-phospho-L-histidine + D-Chondrosamine | intracellular | 2.7.1.69 | EcWSU1_03941 | -
D-tagatose 1,6-bisphosphate D-glyceraldehyde-3-phosphate-lyase (glycerone-phosphate-forming) | D-tagatose 1,6-bisphosphate <=> D-glyceraldehyde 3-phosphate + glycerone phosphate | intracellular | 4.1.2.40 | EcWSU1_03937 or EcWSU1_03944 | -
2-dehydro-3-deoxy-D-galactonate-6-phosphate D-glyceraldehyde-3-phosphate-lyase (pyruvate-forming) | pyruvate + D-glyceraldehyde 3-phosphate <=> 6-phosphonato-2-dehydro-3-deoxy-D-galactate(3-) | intracellular | 4.1.2.21 | EcWSU1_00010 or MetaCyc_GHCE_10_MONOMER | -
ATP:2-dehydro-3-deoxy-galactonokinase | H(+) + ADP + 6-phosphonato-2-dehydro-3-deoxy-D-galactate(3-) <=> 2-dehydro-3-deoxy-D-galactonate + ATP | intracellular | 2.7.1.58 | EcWSU1_00009 or MetaCyc_GHCE_9_MONOMER | -
D-Galactonate hydro-lyase | D-galactonate <=> 2-dehydro-3-deoxy-D-galactonate + H2O | intracellular | 4.2.1.6 | EcWSU1_00011 or MetaCyc_GHCE_11_MONOMER | -
N-acetyl-D-galactosamine 6-phosphate amidohydrolase | H2O + N-acetyl-D-galactosamine 6-phosphate <=> acetate + D-galactosamine 6-phosphate | intracellular | 3.5.1.25 | EcWSU1_03942 or MetaCyc_GHCE_1278_MONOMER or MetaCyc_GHCE_4022_MONOMER | -

Genes: EcWSU1_01252, MetaCyc_GHCE_1289_MONOMER, EcWSU1_03226, EcWSU1_02591, EcWSU1_02965, MetaCyc_GHCE_2640_MONOMER, MetaCyc_GHCE_3023_MONOMER, EcWSU1_A068, EcWSU1_A069, EcWSU1_A070, EcWSU1_A073, EcWSU1_A074, EcWSU1_A075, EcWSU1_04461, EcWSU1_01806, EcWSU1_04446, EcWSU1_03937, EcWSU1_03944, EcWSU1_00010, MetaCyc_GHCE_10_MONOMER, EcWSU1_00502, EcWSU1_00504, EcWSU1_02283, EcWSU1_00920, EcWSU1_01376, EcWSU1_04483, EcWSU1_00985, EcWSU1_01302, MetaCyc_GHCE_1344_MONOMER, EcWSU1_01301, MetaCyc_GHCE_1343_MONOMER, EcWSU1_01300, EcWSU1_00009, MetaCyc_GHCE_9_MONOMER, EcWSU1_00011, MetaCyc_GHCE_11_MONOMER, EcWSU1_01590, EcWSU1_03938, EcWSU1_03939, EcWSU1_03940, EcWSU1_03941, EcWSU1_03942, MetaCyc_GHCE_1278_MONOMER, MetaCyc_GHCE_4022_MONOMER

Subsystem: Galactose metabolism